L-phenylalanine biosynthesis II in an organism or community that the file does not name
Subsystem of L_lactis_NZ9000 (DriesClose/Validation-PaRMMoSaHN), a genome-scale metabolic model of an organism or community that the file does not name. It holds 5 reactions and 3 genes.

- H+ + Pretyrosine → H2O + CO2 + L-Phenylalanine in the cytosol. L-arogenate hydro-lyase (decarboxylating; L-phenylalanine-forming) (EC 4.2.1.51), encoded by KDHFCO_09950.
- Chorismate → Prephenate in the cytosol. Chorismate pyruvatemutase (EC 5.4.99.5), encoded by KDHFCO_09950.
- H+ + Prephenate → H2O + CO2 + Phenylpyruvate in the cytosol. prephenate hydro-lyase (decarboxylating; phenylpyruvate-forming) (EC 4.2.1.51), encoded by KDHFCO_09950.
- Oxaloacetate + Pretyrosine ⇌ L-Aspartate + Prephenate in the cytosol. L-arogenate:2-oxoglutarate aminotransferase (EC 2.6.1.78), encoded by KDHFCO_00365 or KDHFCO_10455.
- 2-Oxoglutarate + Pretyrosine ⇌ L-Glutamate + Prephenate in the cytosol. L-arogenate:2-oxoglutarate aminotransferase (EC 2.6.1.79), encoded by KDHFCO_00365 or KDHFCO_10455.